SRR9205534.asm1 (Gibbons-Lab/2021_microbiome_course_data): Starch and sucrose metabolism
Organism: an organism or community that the file does not name
10 reactions and 11 genes.
The model file names no subsystems; reactions are grouped by the subsystem or pathway that their identifiers have in BiGG, VMH, KEGG or MetaCyc, so a group may be only a fragment of its pathway.

reaction | equation | compartment | EC | gene rule | PMID
Beta-glucosidase | Cellobiose + H2O ⇌ 2 D-Glucose | cytosol | 3.2.1.21, 3.2.1.74 | k141_44_255 or k141_53_69 | -
Maltose 6  phosphate glucosidase | H2O + Maltose 6'-phosphate ⇌ D-Glucose 6-phosphate + D-Glucose | cytosol | 3.2.1.122 | - | -
Beta-glucoside kinase | ATP + Cellobiose + H2O → ADP + D-Glucose 6-phosphate + D-Glucose + H+ | cytosol | - | k141_44_118 | -
RXN-12960 | ATP + Maltose ⇌ ADP + H+ + Alpha-maltose 1-phosphate | cytosol | - | k141_26_12 | -
Maltosyltransferase  4 units specific | 2 Alpha-maltose 1-phosphate → Glycogen 4 units linear glucan + 2 Phosphate | cytosol | - | - | -
1 4 alpha glucan branching enzyme  glyg4n   bglyg4n | Glycogen 4 units linear glucan → Branching glycogen 4 units | cytosol | - | - | -
Glycogen debranching enzyme  bglyg4n   glyg4n | Branching glycogen 4 units → Glycogen 4 units linear glucan | cytosol | - | k141_60_286 | -
Isoamylase | Branching glycogen 4 units + H2O → Maltotetraose | cytosol | - | k141_60_286 | -
Alpha glucosidase | H2O + Maltose → 2 D-Glucose | cytosol | 3.2.1.20 | k141_26_10 or k141_26_11 or k141_26_12 or k141_26_20 or k141_38_139 or k141_40_183 | -
MNXR86162 | Maltose + Phosphate → H2O + Maltose 6'-phosphate | cytosol | - | k141_33_2 | -

Genes: k141_44_255, k141_53_69, k141_44_118, k141_60_286, k141_26_12, k141_26_10, k141_26_11, k141_26_20, k141_38_139, k141_40_183, k141_33_2